One subsystem of Model Exported from COBRA Toolbox (danielriosgarza/hungerGamesModel), a genome-scale metabolic model of Bacteroides thetaiotaomicron VPI-5482: 28 reactions and 33 genes.

reaction | equation | compartment | EC | gene rule | PMID
adenylosuccinate synthase | L-Aspartate + GTP + IMP -> 2 proton + hydrogenphosphate + N6-(1,2-Dicarboxyethyl)-AMP + GDP | cytoplasm | 6.3.4.4 | BT_1843 | -
adenylsuccinate lyase | N6-(1,2-Dicarboxyethyl)-AMP <-> AMP + Fumarate | cytoplasm | 4.3.2.2 | BT_3871 | -
adenylosuccinate lyase | (S)-2-[5-Amino-1-(5-phospho-D-ribosyl)imidazole-4-carboxamido]succinate <-> Fumarate + 5-Amino-1-(5-Phospho-D-ribosyl)imidazole-4-carboxamide | cytoplasm | 4.3.2.2 | BT_3871 | -
phosphoribosylaminoimidazolecarboxamide formyltransferase | 5-Amino-1-(5-Phospho-D-ribosyl)imidazole-4-carboxamide + 10-Formyltetrahydrofolate <-> 5-Formamido-1-(5-phospho-D-ribosyl)imidazole-4-carboxamide + 5,6,7,8-Tetrahydrofolate | cytoplasm | 2.1.2.3 | BT_3812 | -
IMP cyclohydrolase | H2O + IMP <-> 5-Formamido-1-(5-phospho-D-ribosyl)imidazole-4-carboxamide | cytoplasm | 3.5.4.10 | BT_3812 | -
Fumarate dependent DHORD | Fumarate + (S)-Dihydroorotate -> Succinate + Orotate | cytoplasm | 1.3.98.1 | BT_1009 or (BT_0891 and BT_0892) | -
orotate phosphoribosyltransferase | Diphosphate + Orotidine 5'-phosphate <-> 5-Phospho-alpha-D-ribose 1-diphosphate + Orotate | cytoplasm | 2.4.2.10 | BT_3731 | -
glutamine phosphoribosyldiphosphate amidotransferase | H2O + 5-Phospho-alpha-D-ribose 1-diphosphate + L-Glutamine -> L-Glutamate + Diphosphate + 5-Phospho-beta-D-ribosylamine | cytoplasm | 2.4.2.14 | BT_0555 or BT_4582 | -
phosphoribosylglycinamide synthetase | ATP(4-) + Glycine + 5-Phospho-beta-D-ribosylamine -> proton + hydrogenphosphate + ADP + N1-(5-Phospho-D-ribosyl)glycinamide | cytoplasm | 6.3.4.13 | BT_3253 | -
phosphoribosylglycinamide formyltransferase, irreversible | 10-Formyltetrahydrofolate + N1-(5-Phospho-D-ribosyl)glycinamide -> proton + 5,6,7,8-Tetrahydrofolate + N2-Formyl-N1-(5-phospho-D-ribosyl)glycinamide | cytoplasm | 2.1.2.2 | BT_2883 or BT_3360 | -
phosphoribosylformylglycinamidine synthase | H2O + ATP(4-) + L-Glutamine + N2-Formyl-N1-(5-phospho-D-ribosyl)glycinamide -> proton + L-Glutamate + hydrogenphosphate + ADP + 2-(Formamido)-N1-(5-phospho-D-ribosyl)acetamidine | cytoplasm | 6.3.5.3 | BT_1733 | -
phosphoribosylaminoimidazole synthase | ATP(4-) + 2-(Formamido)-N1-(5-phospho-D-ribosyl)acetamidine -> 2 proton + hydrogenphosphate + ADP + 5-amino-1-(5-phospho-D-ribosyl)imidazole | cytoplasm | 6.3.3.1 | BT_4211 | -
phosphoribosylaminoimidazole carboxylase | ATP(4-) + Bicarbonate + 5-amino-1-(5-phospho-D-ribosyl)imidazole -> proton + hydrogenphosphate + ADP + 5-phosphoribosyl-5-carboxyaminoimidazole | cytoplasm | 4.1.1.21 | BT_2518 | -
phosphoribosylaminoimidazole carboxylase (mutase rxn) | 5-amino-1-(5-phospho-D-ribosyl)imidazole-4-carboxylate <-> 5-phosphoribosyl-5-carboxyaminoimidazole | cytoplasm | 4.1.1.21 | BT_2518 | -
phosphoribosylaminoimidazole carboxylase | CO2 + 5-amino-1-(5-phospho-D-ribosyl)imidazole <-> proton + 5-amino-1-(5-phospho-D-ribosyl)imidazole-4-carboxylate | cytoplasm | 4.1.1.21 | BT_2518 | -
phosphoribosylaminoimidazolesuccinocarboxamide synthase | ATP(4-) + L-Aspartate + 5-amino-1-(5-phospho-D-ribosyl)imidazole-4-carboxylate -> proton + hydrogenphosphate + ADP + (S)-2-[5-Amino-1-(5-phospho-D-ribosyl)imidazole-4-carboxamido]succinate | cytoplasm | 6.3.2.6 | BT_4217 | -
GAR transformylase-T | ATP(4-) + Formate + N1-(5-Phospho-D-ribosyl)glycinamide -> proton + hydrogenphosphate + ADP + N2-Formyl-N1-(5-phospho-D-ribosyl)glycinamide | cytoplasm | 2.1.2.- | BT_0704 | -
carbamoyl-phosphate synthase (glutamine-hydrolysing) | H2O + 2 ATP(4-) + Bicarbonate + L-Glutamine -> 2 proton + L-Glutamate + hydrogenphosphate + 2 ADP + Carbamoyl phosphate | cytoplasm | 6.3.5.5 | BT_0556 and BT_0557 and BT_3866 | -
aspartate carbamoyltransferase | L-Aspartate + Carbamoyl phosphate -> proton + hydrogenphosphate + N-Carbamoyl-L-aspartate | cytoplasm | 2.1.3.2 | BT_0741 and BT_0742 | -
dihydroorotase | H2O + (S)-Dihydroorotate <-> proton + N-Carbamoyl-L-aspartate | cytoplasm | 3.5.2.3 | BT_0250 | -
CTP synthase (NH3) | Ammonium + ATP(4-) + UTP -> 2 proton + hydrogenphosphate + ADP + CTP | cytoplasm | 6.3.4.2 | BT_0590 | -
CTP synthase (glutamine) | H2O + ATP(4-) + L-Glutamine + UTP -> 2 proton + L-Glutamate + hydrogenphosphate + ADP + CTP | cytoplasm | 6.3.4.2 | BT_0590 | -
(S)-Dihydroorotateoxygen oxidoreductase | O2 + (S)-Dihydroorotate -> Hydrogen peroxide + Orotate | cytoplasm | 1.3.3.1 | BT_1009 or (BT_0891 and BT_0892) | -
IMP dehydrogenase | H2O + Nicotinamide adenine dinucleotide + IMP -> proton + Nicotinamide adenine dinucleotide - reduced + Xanthosine 5'-phosphate | cytoplasm | 1.1.1.205 | BT_3845 | -
GMP synthase | H2O + ATP(4-) + L-Glutamine + Xanthosine 5'-phosphate -> 2 proton + L-Glutamate + AMP + Diphosphate + GMP | cytoplasm | 6.3.5.2 | BT_2419 or BT_4265 | -
orotidine-5'-phosphate decarboxylase | proton + Orotidine 5'-phosphate -> CO2 + UMP | cytoplasm | 4.1.1.23 | BT_4209 | -
phosphoribosylanthranilate isomerase | N-(5-Phospho-D-ribosyl)anthranilate <-> 1-(2-Carboxyphenylamino)-1-deoxy-D-ribulose 5-phosphate | cytoplasm | 5.3.1.24 | BT_0528 | -
yUMP synthetase | alpha-D-Ribose 5-phosphate + Uracil <-> H2O + Pseudouridine 5'-phosphate | cytoplasm | 4.2.1.70 | (BT_3872 and BT_4501) or (BT_3213 and BT_4237) | -

Genes: BT_3871, BT_1843, BT_3812, BT_2518, BT_0741, BT_0742, BT_0556, BT_0557, BT_3866, BT_0590, BT_1009, BT_0891, BT_0892, BT_0250, BT_2883, BT_3360, BT_0704, BT_0555, BT_4582, BT_2419, BT_4265, BT_3845, BT_4209, BT_3731, BT_3253, BT_0528, BT_4211, BT_4217, BT_1733, BT_3872, BT_4501, BT_3213, BT_4237

Subsystem: Purine and Pyrimidine Biosynthesis